iCre1355_auto (FarukEfe/McMasterU-iGEM-2025-Modelling): Exchange
Organism: Chlamydomonas reinhardtii
55 reactions.

Boundary reactions, extra-organism, both ways: H+; H2O; Phosphate; Ammonium; Sulfate; Fe2+; Magnesium; Sodium; photon (380 to 750 nm, visible spectrum); O2; CO2.
Boundary reactions, extra-organism, leaves the system: Nitrate; Fe3+; Bicarbonate; Acetate; D-Ribose; Nitrite; L-Histidine; Urea; acetamide; Guanine; Adenine; Allantoate; Allantoin; Hypoxanthine; L-Ornithine; L-Glutamine; Urate; L-Leucine; L-Arginine; HSO3-; Sulfur; Selenite; Ethanol; Formate; H2; Glycolate; Succinate; D-Lactate; 6-Mercaptopurine; Thioguanine; Tegafur; 5-Fluorouracil; Citalopram; Lidocaine; Ascorbate; Xanthine; Uracil; Methanol; Nicotinamide; Nicotinamide mononucleotide; Thiamine; Protoheme; Biliverdin; Carbon monoxide.